Cardiolipin Biosynthesis CL(14:0/22:5(7Z,10Z,13Z,16Z,19Z)/22:6(4Z,7Z,10Z,13Z,16Z,19Z)/20:4(5Z,8Z,11Z,14Z)) (PW304997)

Organism: Mus musculus
Category: Metabolic
Propagated by homology from PW223020

Description:
Cardiolipin (CL) is an important component of the inner mitochondrial membrane where it constitutes about 20% of the total lipid composition. It is essential for the optimal function of numerous enzymes that are involved in mitochondrial energy metabolism (Wikipedia). Cardiolipin biosynthesis occurs mainly in the mitochondria, but there also exists an alternative synthesis route for CDP-diacylglycerol that takes place in the endoplasmic reticulum. This second route may supplement this pathway. All membrane-localized enzymes are coloured dark green in the image. First, dihydroxyacetone phosphate (or glycerone phosphate) from glycolysis is used by the cytosolic enzyme glycerol-3-phosphate dehydrogenase [NAD(+)] to synthesize sn-glycerol 3-phosphate. Second, the mitochondrial outer membrane enzyme glycerol-3-phosphate acyltransferase esterifies an acyl-group to the sn-1 position of sn-glycerol 3-phosphate to form 1-acyl-sn-glycerol 3-phosphate (lysophosphatidic acid or LPA). Third, the enzyme 1-acyl-sn-glycerol-3-phosphate acyltransferase converts LPA into phosphatidic acid (PA or 1,2-diacyl-sn-glycerol 3-phosphate) by esterifying an acyl-group to the sn-2 position of the glycerol backbone. PA is then transferred to the inner mitochondrial membrane to continue cardiolipin synthesis. Fourth, magnesium-dependent phosphatidate cytidylyltransferase catalyzes the conversion of PA into CDP-diacylglycerol. Fifth, CDP-diacylglycerol--glycerol-3-phosphate 3-phosphatidyltransferase synthesizes phosphatidylglycerophosphate (PGP). Sixth, phosphatidylglycerophosphatase and protein-tyrosine phosphatase dephosphorylates PGP to form phosphatidylglycerol (PG). Last, cardiolipin synthase catalyzes the synthesis of cardiolipin by transferring a phosphatidyl group from a second CDP-diacylglycerol to PG. It requires a divalent metal cation cofactor.

Reactions among these elements:
1. Dihydroxyacetone phosphate + NADH => Glycerol 3-phosphate + NAD; catalyst: Glycerol-3-phosphate dehydrogenase [NAD(+)], cytoplasmic (Gpd1)
2. CDP-DG(14:0/18:1(9Z)) + Glycerol 3-phosphate => PGP(14:0/18:1(9Z)) + Cytidine monophosphate; catalyst: CDP-diacylglycerol--glycerol-3-phosphate 3-phosphatidyltransferase, mitochondrial
3. Tetradecanoyl-CoA  + Glycerol 3-phosphate => Coenzyme A + LysoPA(14:0/0:0); catalyst: Glycerol-3-phosphate acyltransferase (Gpam), glycerol-3-phosphate acyltransferase
4. LysoPA(14:0/0:0) + Oleoyl-CoA => Coenzyme A + PA(14:0/18:1(9Z)); catalyst: 1-Acyl-sn-glycerol-3-phosphate acyltransferase epsilon

Proteins:
Glycerol-3-phosphate dehydrogenase [NAD(+)], cytoplasmic (Gpd1, P13707); Glycerol-3-phosphate dehydrogenase [NAD(+)], cytoplasmic (Gpd1, Q5DTS5); 1-Acyl-sn-glycerol-3-phosphate acyltransferase epsilon (Agpat5, Q9D1E8); 1-acyl-sn-glycerol-3-phosphate acyltransferase epsilon (Agpat5, Q8CGN6); Phosphatidate cytidylyltransferase 2 (Cds2, Q99L43); Phosphatidate cytidylyltransferase 2 (Cds2, Q6NSU1); CDP-diacylglycerol--glycerol-3-phosphate 3-phosphatidyltransferase, mitochondrial (Pgs1, Q8BHF7); CDP-diacylglycerol--glycerol-3-phosphate 3-phosphatidyltransferase, mitochondrial (Pgs1, Q8R4R7); Phosphatidylglycerophosphatase and protein-tyrosine phosphatase 1 (Ptpmt1, Q66GT5); Phosphatidylglycerophosphatase and protein-tyrosine phosphatase 1 (Ptpmt1, Q9D622); Glycerol-3-phosphate acyltransferase; Cardiolipin synthase

Genes in the diagram:
Gpam, Crls1

Metabolites:
CDP-DG(14:0/18:1(9Z)); Coenzyme A; Cytidine monophosphate; Cytidine triphosphate; Dihydroxyacetone phosphate; Glycerol 3-phosphate; Hydrogen Ion; LysoPA(14:0/0:0); NAD; NADH; Oleoyl-CoA; PA(14:0/18:1(9Z)); PG(16:0/16:0); PGP(14:0/18:1(9Z)); Phosphate; Pyrophosphate; Tetradecanoyl-CoA ; Water